One subsystem of Lactobacillus saerimneri DSM 16049 (Tjmoutinho/Lactobacillus), a genome-scale metabolic model of Ligilactobacillus saerimneri DSM 16049: 9 reactions and 9 genes.
The model file names no subsystems; reactions are grouped by the subsystem or pathway that their identifiers have in BiGG, VMH, KEGG or MetaCyc, so a group may be only a fragment of its pathway.

1. N-Acetyl-D-glucosamine-6-phosphate amidohydrolase, EC 3.5.1.25
   H2O + N-Acetyl-D-glucosamine 6-phosphate ⇌ Acetate + D-Glucosamine phosphate  (cytosol)
   Genes: 1122153_._4_._peg_._310

2. D-glucosamine-6-phosphate aminohydrolase (ketol isomerizing), EC 3.5.99.6
   H2O + D-Glucosamine phosphate → NH3 + D-fructose-6-phosphate  (cytosol)
   Genes: 1122153_._4_._peg_._601

3. D-Glucosamine 1-phosphate 1,6-phosphomutase, EC 5.4.2.10
   D-Glucosamine1-phosphate ⇌ D-Glucosamine phosphate  (cytosol)
   Genes: 1122153_._4_._peg_._672

4. UDP-N-acetylmuramate:NADP+ oxidoreductase, EC 1.1.1.158, 1.3.1.98
   NADP + UDP-MurNAc ⇌ NADPH + H+ + UDP-N-acetylglucosamine enolpyruvate  (cytosol)
   Genes: 1122153_._4_._peg_._668

5. Phosphoenolpyruvate:UDP-N-acetyl-D-glucosamine 1-carboxyvinyl-transferase, EC 2.5.1.7
   UDP-N-acetylglucosamine + Phosphoenolpyruvate ⇌ Phosphate + UDP-N-acetylglucosamine enolpyruvate  (cytosol)
   Genes: 1122153_._4_._peg_._1690 or 1122153_._4_._peg_._619

6. Acetyl-CoA:D-glucosamine-1-phosphate N-acetyltransferase, EC 2.3.1.157
   Acetyl-CoA + D-Glucosamine1-phosphate → CoA + H+ + N-Acetyl-D-glucosamine1-phosphate  (cytosol)
   Genes: 1122153_._4_._peg_._599 and 1122153_._4_._peg_._599

7. UTP:N-acetyl-alpha-D-glucosamine-1-phosphate uridylyltransferase, EC 2.7.7.23
   UTP + N-Acetyl-D-glucosamine1-phosphate ⇌ PPi + UDP-N-acetylglucosamine  (cytosol)
   Genes: 1122153_._4_._peg_._599 and 1122153_._4_._peg_._599

8. UDP-N-acetyl-D-glucosamine 4-epimerase, EC 5.1.3.2, 5.1.3.7
   UDP-N-acetylglucosamine ⇌ UDP-N-acetyl-D-galactosamine  (cytosol)
   Genes: 1122153_._4_._peg_._1236 or 1122153_._4_._peg_._796

9. UDP-N-acetyl-D-glucosamine 2-epimerase, EC 5.1.3.14
   UDP-N-acetylglucosamine → UDP-N-acetyl-D-mannosamine  (cytosol)

Genes: 1122153_._4_._peg_._1236, 1122153_._4_._peg_._796, 1122153_._4_._peg_._310, 1122153_._4_._peg_._601, 1122153_._4_._peg_._668, 1122153_._4_._peg_._1690, 1122153_._4_._peg_._619, 1122153_._4_._peg_._599, 1122153_._4_._peg_._672

Subsystem: Amino sugar and nucleotide sugar metabolism